A KEGG organism pathway
Organism: Chelativorans sp. BNC1 (Prokaryotes > Bacteria > Alphaproteobacteria > Chelativorans)
Derived from the reference map by orthology, which does not show that the pathway is active here.

## Reactions
  UDP-glucose => UDP-glucuronate. UDP-glucose + H2O + 2 NAD+ <=> UDP-glucuronate + 2 NADH + 2 H+ (R00286, EC 1.1.1.22). Catalysed by UDPglucose 6-dehydrogenase: Meso_0484, Meso_2782.
  L-Gulonate <=> L-Gulono-1,4-lactone. L-Gulono-1,4-lactone + H2O <=> L-Gulonate (R02933, EC 3.1.1.17). Catalysed by gluconolactonase: Meso_3770.
  L-Galactose => L-Galactono-1,4-lactone. L-Galactose + NAD+ <=> L-Galactono-1,4-lactone + NADH + H+ (R07675, EC 1.1.1.122). Catalysed by D-threo-aldose 1-dehydrogenase: Meso_1609.
  D-Glucuronolactone <=> D-Glucarate. D-Glucuronolactone + NAD+ + 2 H2O <=> D-Glucarate + NADH + H+ (R02957, EC 1.2.1.3). Catalysed by aldehyde dehydrogenase (NAD+): Meso_0313, Meso_0804, Meso_4607.
  5-Dehydro-4-deoxy-D-glucarate <=> 2,5-Dioxopentanoate. 5-Dehydro-4-deoxy-D-glucarate <=> 2,5-Dioxopentanoate + H2O + CO2 (R02279, EC 4.2.1.41). Catalysed by 5-dehydro-4-deoxyglucarate dehydratase: Meso_1947.
  2,5-Dioxopentanoate <=> 2-Oxoglutarate. 2,5-Dioxopentanoate + NADP+ + H2O <=> 2-Oxoglutarate + NADPH + H+ (R00264, EC 1.2.1.26, 1.2.1.3). Catalysed by aldehyde dehydrogenase (NAD+): Meso_0313, Meso_0804, Meso_4607; 2,5-dioxopentanoate dehydrogenase: Meso_0844.
  2-Dehydro-3-deoxy-L-arabinonate <=> 2,5-Dioxopentanoate. 2-Dehydro-3-deoxy-L-arabinonate <=> 2,5-Dioxopentanoate + H2O (R02278, EC 4.2.1.43). Catalysed by 2-keto-3-deoxy-L-arabinonate dehydratase: Meso_3971.
  D-Galactaro-1,5-lactone <=> D-Galactaro-1,4-lactone (R10846, EC 5.4.1.4). Catalysed by D-galactarolactone isomerase: Meso_1945.
  D-Galactaro-1,4-lactone <=> 5-Dehydro-4-deoxy-D-glucarate (R10847, EC 5.5.1.27). Catalysed by D-galactarolactone cycloisomerase: Meso_1946.
  L-Arabinonate <=> 2-Dehydro-3-deoxy-L-arabinonate. L-Arabinonate <=> 2-Dehydro-3-deoxy-L-arabinonate + H2O (R02522, EC 4.2.1.25). Catalysed by L-arabonate dehydrase: Meso_0842.

Name of this pathway: Ascorbate and aldarate metabolism - Chelativorans sp. BNC1
KEGG pathway mes00053
Class: Metabolism > Carbohydrate metabolism
